Cardiolipin Biosynthesis CL(18:2(9Z,12Z)/18:4(6Z,9Z,12Z,15Z)/22:6(4Z,7Z,10Z,13Z,16Z,19Z)/20:2(11Z,14Z)) (SMP0217912)

Organism: Homo sapiens
Category: Metabolite Pathway / Metabolic

Summary:
Cardiolipin (CL) is an important component of the inner mitochondrial membrane where it constitutes about 20% of the total lipid composition. It is essential for the optimal function of numerous enzymes that are involved in mitochondrial energy metabolism (Wikipedia). Cardiolipin biosynthesis occurs mainly in the mitochondria, but there also exists an alternative synthesis route for CDP-diacylglycerol that takes place in the endoplasmic reticulum. This second route may supplement this pathway. All membrane-localized enzymes are coloured dark green in the image. First, dihydroxyacetone phosphate (or glycerone phosphate) from glycolysis is used by the cytosolic enzyme glycerol-3-phosphate dehydrogenase [NAD(+)] to synthesize sn-glycerol 3-phosphate. Second, the mitochondrial outer membrane enzyme glycerol-3-phosphate acyltransferase esterifies an acyl-group to the sn-1 position of sn-glycerol 3-phosphate to form 1-acyl-sn-glycerol 3-phosphate (lysophosphatidic acid or LPA). Third, the enzyme 1-acyl-sn-glycerol-3-phosphate acyltransferase converts LPA into phosphatidic acid (PA or 1,2-diacyl-sn-glycerol 3-phosphate) by esterifying an acyl-group to the sn-2 position of the glycerol backbone. PA is then transferred to the inner mitochondrial membrane to continue cardiolipin synthesis. Fourth, magnesium-dependent phosphatidate cytidylyltransferase catalyzes the conversion of PA into CDP-diacylglycerol. Fifth, CDP-diacylglycerol--glycerol-3-phosphate 3-phosphatidyltransferase synthesizes phosphatidylglycerophosphate (PGP). Sixth, phosphatidylglycerophosphatase and protein-tyrosine phosphatase dephosphorylates PGP to form phosphatidylglycerol (PG). Last, cardiolipin synthase catalyzes the synthesis of cardiolipin by transferring a phosphatidyl group from a second CDP-diacylglycerol to PG. It requires a divalent metal cation cofactor.

References:
PMID 16678169, PMID 21173190, PMID 22409430, PMID 16460752, PMID 24549054, PMID 7772607, PMID 14702039, PMID 17974005